. (ModelSEED/MicrobiomeNotebooks): Sulfur metabolism
Organism: Burkholderiales bacterium
4 reactions and 2 genes.
The model file names no subsystems; reactions are grouped by the subsystem or pathway that their identifiers have in BiGG, VMH, KEGG or MetaCyc, so a group may be only a fragment of its pathway.

1. thiosulfate:cyanide sulfurtranserase (rxn01416_c0), EC 2.8.1.1
   HCN + H2S2O3 <=> H+ + Sulfite + Thiocyanate  (cytosol)
   Genes: NBHDLB_07640

2. hydrogen-sulfide:NADP+ oxidoreductase (rxn00623_c0), EC 1.8.1.2, 1.8.2.2
   3 NADPH + 3 H+ + Sulfite => 3 H2O + 3 NADP + H2S  (cytosol)

3. L-homocysteine hydrogen-sulfide-lyase (deaminating; 2-oxobutanoate-forming) (rxn00949_c0), EC 4.4.1.2
   NH3 + H+ + 2-Oxobutyrate + H2S => Homocysteine + H2O  (cytosol)

4. adenosine 3',5'-bisphosphate,sulfite:oxidized-thioredoxin oxidoreductase (3'-phosphoadenosine-5'-phosphosulfate -forming) (rxn05239_c0), EC 1.8.4.8
   3-phosphoadenylylsulfate + trdrd => Adenosine 3-5-bisphosphate + H+ + Sulfite + trdox  (cytosol)
   Genes: NBHDLB_08880